Inositol phosphate metabolism in Pseudomonas fluorescens WH6
Subsystem of AGORA2 Pseudomonas fluorescens WH6, a genome-scale metabolic model of Pseudomonas fluorescens WH6, version 2.01. It holds 8 reactions and 7 genes.
Reactions are grouped by the subsystem they have in other AGORA2 strains.

1. Myo-Inositol 1-Phosphatase (MI1PP), EC 3.1.3.25
   Water + 1D-myo-inositol 1-phosphate(2-) => myo-inositol + hydrogenphosphate  (cytoplasm)
   Genes: PFWH6_RS23430
   Rhea 27673; KEGG R01185; MetaNetX MNXR101570

2. inositol 2 dehydrogenase (INS2D), EC 1.1.1.18
   myo-inositol + Nicotinamide adenine dinucleotide => 2-Inosose + proton + Nicotinamide adenine dinucleotide - reduced  (cytoplasm)
   Genes: PFWH6_RS15570 or PFWH6_RS11640 or PFWH6_RS10955
   MetaNetX MNXR3109

3. 2-Inosose dehydratase (2INSD), EC 4.2.1.44
   2-Inosose => D-2,3-Diketo 4-deoxy-epi-inositol + Water  (cytoplasm)
   Genes: PFWH6_RS11620
   MetaNetX MNXR73960

4. D-2,3-Diketo 4-deoxy-epi-inositol dehydratase (DKDID), EC 3.7.1
   D-2,3-Diketo 4-deoxy-epi-inositol + Water => 2-deoxy-5-keto-D-gluconic acid + proton  (cytoplasm)
   Genes: PFWH6_RS11630
   MetaNetX MNXR87216

5. 2-Deoxy-5-Keto-D-gluconate kinase (D5KGK), EC 2.7.1.92
   ATP + 2-deoxy-5-keto-D-gluconic acid => ADP + 6-phosphonato-5-dehydro-2-deoxy-D-gluconate(3-) + proton  (cytoplasm)
   Genes: unknown gene and PFWH6_RS11615
   MetaNetX MNXR8291

6. D-2,3-Dikety 4-deoxy-epi-inisitol dehydratase (DKDID2), EC 3.7.1.22
   D-2,3-Diketo 4-deoxy-epi-inositol + Water => 5-Deoxy glucuronic acid + proton  (cytoplasm)
   Genes: PFWH6_RS11630
   MetaNetX MNXR75503

7. Myo-Inositol 3-Phosphatase (MI3PP), EC 3.1.3.25
   Water + 1D-myo-inositol 3-phosphate(2-) => myo-inositol + hydrogenphosphate  (cytoplasm)
   Genes: PFWH6_RS23430
   Rhea 30742; KEGG R01187; MetaNetX MNXR101574

8. Myo-Inositol 4-Phosphatase (MI4PP), EC 3.1.3.25
   Water + 1D-myo-inositol 4-phosphate(2-) => myo-inositol + hydrogenphosphate  (cytoplasm)
   Genes: PFWH6_RS23430
   Rhea 30738; KEGG R01186; MetaNetX MNXR101579

Genes: PFWH6_RS11620, PFWH6_RS11615, PFWH6_RS11630, PFWH6_RS15570, PFWH6_RS11640, PFWH6_RS10955, PFWH6_RS23430